Phenylalanine metabolism in an organism or community that the file does not name
Subsystem of Aliivibrio_sp_A16_bc60_testmultiplegenomes (TheMEMOLab/SalmonMicrobialGenomeAtlas_SMGA), a genome-scale metabolic model of an organism or community that the file does not name. It holds 12 reactions and 17 genes.

1. L-Arogenate hydro-lyase, EC 4.2.1.51, 4.2.1.91
   L-Arogenate + H+ → CO2 + H2O + L-phenylalanine  (cytosol)
   Genes: Aliivibrio_sp._A16_bc60__testmultiplegenomes.RAST.CDS.1943

2. Phenylalanine Transaminase, EC 2.6.1.1, 2.6.1.5, 2.6.1.57
   2-Oxoglutarate + L-phenylalanine ⇌ L-glutamate + keto-phenylpyruvate  (cytosol)
   Genes: Aliivibrio_sp._A16_bc60__testmultiplegenomes.RAST.CDS.1644 or (Aliivibrio_sp._A16_bc60__testmultiplegenomes.RAST.CDS.4226 or Aliivibrio_sp._A16_bc60__testmultiplegenomes.RAST.CDS.2186 or Aliivibrio_sp._A16_bc60__testmultiplegenomes.RAST.CDS.2739)

3. 3-deoxy-D-arabino-heptulosonate 7-phosphate synthetase, EC 2.5.1.54
   D-Erythrose 4-phosphate + H2O + Phosphoenolpyruvate → 2-Dehydro-3-deoxy-D-arabino-heptonate 7-phosphate + phosphate  (cytosol)
   Genes: Aliivibrio_sp._A16_bc60__testmultiplegenomes.RAST.CDS.1869 or Aliivibrio_sp._A16_bc60__testmultiplegenomes.RAST.CDS.1163 or Aliivibrio_sp._A16_bc60__testmultiplegenomes.RAST.CDS.3539

4. 3-dehydroquinate synthase, EC 4.2.3.4
   2-Dehydro-3-deoxy-D-arabino-heptonate 7-phosphate → 3-Dehydroquinate + phosphate  (cytosol)
   Genes: Aliivibrio_sp._A16_bc60__testmultiplegenomes.RAST.CDS.330

5. 3-dehydroquinate dehydratase, irreversible, EC 4.2.1.10
   3-Dehydroquinate → 3-Dehydroshikimate + H2O  (cytosol)
   Genes: Aliivibrio_sp._A16_bc60__testmultiplegenomes.RAST.CDS.419

6. shikimate dehydrogenase, EC 1.1.1.25, 1.1.1.282
   3-Dehydroshikimate + H+ + NADPH ⇌ NADP+ + Shikimate  (cytosol)
   Genes: Aliivibrio_sp._A16_bc60__testmultiplegenomes.RAST.CDS.574

7. shikimate kinase, EC 2.7.1.71
   ATP + Shikimate → ADP + H+ + Shikimate 5-phosphate  (cytosol)
   Genes: Aliivibrio_sp._A16_bc60__testmultiplegenomes.RAST.CDS.331

8. 3-phosphoshikimate 1-carboxyvinyltransferase, EC 2.5.1.19
   Phosphoenolpyruvate + Shikimate 5-phosphate ⇌ 5-O-(1-Carboxyvinyl)-3-phosphoshikimate + phosphate  (cytosol)
   Genes: Aliivibrio_sp._A16_bc60__testmultiplegenomes.RAST.CDS.1164 or Aliivibrio_sp._A16_bc60__testmultiplegenomes.RAST.CDS.2537

9. chorismate synthase, EC 4.2.3.5
   5-O-(1-Carboxyvinyl)-3-phosphoshikimate → chorismate + phosphate  (cytosol)
   Genes: Aliivibrio_sp._A16_bc60__testmultiplegenomes.RAST.CDS.2582

10. chorismate mutase, EC 5.4.99.5
   chorismate → Prephenate  (cytosol)
   Genes: (Aliivibrio_sp._A16_bc60__testmultiplegenomes.RAST.CDS.1164 or Aliivibrio_sp._A16_bc60__testmultiplegenomes.RAST.CDS.1171) or (Aliivibrio_sp._A16_bc60__testmultiplegenomes.RAST.CDS.1943 or Aliivibrio_sp._A16_bc60__testmultiplegenomes.RAST.CDS.1171)

11. prephenate dehydratase, EC 4.2.1.51, 4.2.1.91
   H+ + Prephenate → CO2 + H2O + keto-phenylpyruvate  (cytosol)
   Genes: (Aliivibrio_sp._A16_bc60__testmultiplegenomes.RAST.CDS.1164 or Aliivibrio_sp._A16_bc60__testmultiplegenomes.RAST.CDS.1171) or (Aliivibrio_sp._A16_bc60__testmultiplegenomes.RAST.CDS.1943 or Aliivibrio_sp._A16_bc60__testmultiplegenomes.RAST.CDS.1171)

12. 2-oxopent-4-enoate hydratase, EC 4.2.1.80
   H2O + 2-Oxopent-4-enoate → 4-Hydroxy-2-oxopentanoate  (cytosol)
   Genes: Aliivibrio_sp._A16_bc60__testmultiplegenomes.RAST.CDS.1689